One subsystem of Lactobacillus rhamnosus strain Lrh44 (Tjmoutinho/Lactobacillus), a genome-scale metabolic model of Lacticaseibacillus rhamnosus: 6 reactions and 2 genes.
The model file names no subsystems; reactions are grouped by the subsystem or pathway that their identifiers have in BiGG, VMH, KEGG or MetaCyc, so a group may be only a fragment of its pathway.

1. Hexanoyl-CoA:acetyl-CoA C-acyltransferase, EC 2.3.1.16
   Acetyl-CoA + Hexanoyl-CoA <=> CoA + 3-Oxooctanoyl-CoA  (cytosol)
   Genes: 47715_._173_._peg_._363 or 47715_._173_._peg_._364

2. Octanoyl-CoA:acetyl-CoA C-acyltransferase, EC 2.3.1.16
   Acetyl-CoA + Octanoyl-CoA <=> CoA + 3-Oxodecanoyl-CoA  (cytosol)
   Genes: 47715_._173_._peg_._363 or 47715_._173_._peg_._364

3. myristoyl-CoA:acetylCoA C-myristoyltransferase, EC 2.3.1.155, 2.3.1.16
   Acetyl-CoA + Myristoyl-CoA <=> CoA + 3-Oxopalmitoyl-CoA  (cytosol)
   Genes: 47715_._173_._peg_._363 or 47715_._173_._peg_._364

4. Decanoyl-CoA:acetyl-CoA C-acyltransferase, EC 2.3.1.16
   Acetyl-CoA + Decanoyl-CoA <=> CoA + 3-Oxododecanoyl-CoA  (cytosol)
   Genes: 47715_._173_._peg_._363 or 47715_._173_._peg_._364

5. butanoyl-CoA:acetyl-CoA C-butanoyltransferase, EC 2.3.1.16, 2.3.1.9
   Acetyl-CoA + Butyryl-CoA <=> CoA + 3-Oxohexanoyl-CoA  (cytosol)
   Genes: (47715_._173_._peg_._363 or 47715_._173_._peg_._364) or (47715_._173_._peg_._363 or 47715_._173_._peg_._364)

6. Lauroyl-CoA:acetyl-CoA C-acyltransferase, EC 2.3.1.16
   Acetyl-CoA + Lauroyl-CoA <=> CoA + 3-Oxotetradecanoyl-CoA  (cytosol)
   Genes: 47715_._173_._peg_._363 or 47715_._173_._peg_._364

Genes: 47715_._173_._peg_._363, 47715_._173_._peg_._364

Subsystem: Fatty acid elongation